JX_bin_29_pep (JianfengLiu1/Biohydrogen_GEMs_iMeta): Purine metabolism
Organism: an organism or community that the file does not name
6 reactions and 3 genes.
The model file names no subsystems; reactions are grouped by the subsystem or pathway that their identifiers have in BiGG, VMH, KEGG or MetaCyc, so a group may be only a fragment of its pathway.

1. DGTP:pyruvate 2-O-phosphotransferase, cytosol, EC 2.7.1.40
   DGDP + H+ + Phosphoenolpyruvate -> DGTP + Pyruvate  (cytosol)
   Genes: JX_bin_29_GM000160

2. Deoxyguanosine kinase, EC 2.7.1.113, 2.7.1.145, 2.7.1.74
   ATP + Deoxyguanosine -> ADP + DGMP + H+  (cytosol)
   Genes: JX_bin_29_GM000635

3. GDPDPKE
   ATP + GTP + 6 H+ -> AMP + PppGpp  (cytosol)
   Genes: JX_bin_29_GM000283

4. PPGPPDPE
   H2O + PppGpp -> GTP + 7 H+ + Diphosphate  (cytosol)
   Genes: JX_bin_29_GM000283

5. DATP:pyruvate O2-phosphotransferase Purine metabolism EC:2.7.1.40
   DADP + H+ + Phosphoenolpyruvate -> DATP + Pyruvate  (cytosol)
   Genes: JX_bin_29_GM000160

6. AICART2, EC 6.3.4.23
   5-Amino-1-(5-Phospho-D-ribosyl)imidazole-4-carboxamide + ATP + Formate -> 5-Formamido-1-(5-phospho-D-ribosyl)imidazole-4-carboxamide + ADP + Phosphate  (cytosol)